Nucleotide salvage pathway in Staphylococcus saprophyticus subsp. saprophyticus ATCC 15305
Subsystem of AGORA 1.03 Staphylococcus saprophyticus subsp. saprophyticus ATCC 15305, a genome-scale metabolic model of Staphylococcus saprophyticus subsp. saprophyticus ATCC 15305. It holds 4 reactions and 4 genes.

reaction | equation | compartment | EC | gene rule | PMID
Adenine Phosphoribosyltransferase | Adenine + 5-Phospho-alpha-D-ribose 1-diphosphate => AMP + Diphosphate | cytosol | 2.4.2.7, 2.4.2.8 | g.966.peg.438 | -
Guanine Phosphoribosyltransferase | Guanine + 5-Phospho-alpha-D-ribose 1-diphosphate => GMP + Diphosphate | cytosol | 2.4.2.22, 2.4.2.7, 2.4.2.8 | g.966.peg.1700 | -
Hypoxanthine Phosphoribosyltransferase (Hypoxanthine) | Hypoxanthine + 5-Phospho-alpha-D-ribose 1-diphosphate => IMP + Diphosphate | cytosol | 2.4.2.8 | g.966.peg.1700 | -
uracil phosphoribosyltransferase | 5-Phospho-alpha-D-ribose 1-diphosphate + uracil => Diphosphate + UMP | cytosol | 2.4.2.9 | g.966.peg.193 and (g.966.peg.2002 or g.966.peg.193) | -